Metabolic pathways - Shewanella carassii (part 6 of 8)
KEGG pathway scaa01100
Organism: Shewanella carassii (Prokaryotes > Bacteria > other Gammaproteobacteria > Shewanella)
The steps and any description are KEGG's general ones. This genome's genes are matched to them by orthology.
Only part of this genome's gene assignments is listed here.

## Further reactions
  L-Serine <=> Pyruvate. L-Serine <=> Pyruvate + Ammonia (R00220, EC 4.3.1.17, 4.3.1.19). Catalysed by L-serine dehydratase: sdaA (TUM17387_15340), sdaA-1 (TUM17387_30770); threonine dehydratase: ilvA.
  8-Amino-7-(carboxyamino)nonanoate <=> Dethiobiotin. 8-Amino-7-(carboxyamino)nonanoate + ATP <=> Dethiobiotin + ADP + Orthophosphate (R12934, EC 6.3.3.3). Catalysed by dethiobiotin synthetase: bioD.
  S,S-Dimethyl-beta-propiothetin <=> Dimethyl sulfide + Acrylic acid (R02574, EC 4.4.1.3). Catalysed by dimethylpropiothetin dethiomethylase: TUM17387_36480.
  S-Adenosyl-L-methionine <=> S-Adenosyl-L-homocysteine. S-Adenosyl-L-methionine + DNA cytosine <=> S-Adenosyl-L-homocysteine + 5-Methylcytosine in DNA (R04858, EC 2.1.1.37). Catalysed by DNA (cytosine-5)-methyltransferase 1: TUM17387_24880.
  1D-myo-Inositol 3-phosphate <=> myo-Inositol. 1D-myo-Inositol 3-phosphate + H2O <=> myo-Inositol + Orthophosphate (R01187, EC 3.1.3.25). Catalysed by myo-inositol-1(or 4)-monophosphatase: suhB (TUM17387_14960).
  (S)-Malate <=> Pyruvate + CO2. (S)-Malate + NADP+ <=> Pyruvate + CO2 + NADPH + H+ (R00216, EC 1.1.1.40). Catalysed by malate dehydrogenase (oxaloacetate-decarboxylating)(NADP+): maeB (TUM17387_34330).
  sn-Glycerol 3-phosphate <=> 1-Acyl-sn-glycerol 3-phosphate. sn-Glycerol 3-phosphate + Acyl-CoA <=> 1-Acyl-sn-glycerol 3-phosphate + CoA (R00851, EC 2.3.1.15). Catalysed by glycerol-3-phosphate O-acyltransferase: plsB (TUM17387_38390).
  1-Acyl-sn-glycerol 3-phosphate <=> Phosphatidate. Phosphatidate + CoA <=> 1-Acyl-sn-glycerol 3-phosphate + Acyl-CoA (R02241, EC 2.3.1.51). Catalysed by 1-acyl-sn-glycerol-3-phosphate acyltransferase: plsC (TUM17387_05650).
  (S)-1-Pyrroline-5-carboxylate <=> L-Proline. L-Proline + NAD+ <=> (S)-1-Pyrroline-5-carboxylate + NADH + H+ (R01248, EC 1.5.1.2). Catalysed by pyrroline-5-carboxylate reductase: proC.
  3-(Methylthio)propanoyl-CoA <=> 3-(Methylthio)acryloyl-CoA. 3-(Methylthio)propanoyl-CoA + Acceptor <=> 3-(Methylthio)acryloyl-CoA + Reduced acceptor (R11130, EC 1.3.99.41). Catalysed by 3-(methylsulfanyl)propanoyl-CoA dehydrogenase: acdS (TUM17387_20850), TUM17387_24200.
  Prephenate <=> 3-(4-Hydroxyphenyl)pyruvate. Prephenate + NAD+ <=> 3-(4-Hydroxyphenyl)pyruvate + CO2 + NADH + H+ (R01728, EC 1.3.1.12). Catalysed by chorismate mutase / prephenate dehydrogenase: tyrA.
  L-Arogenate <=> L-Phenylalanine. L-Arogenate <=> L-Phenylalanine + H2O + CO2 (R00691, EC 4.2.1.51). Catalysed by chorismate mutase / prephenate dehydratase: pheA.
  L-Ornithine <=> Putrescine. L-Ornithine <=> Putrescine + CO2 (R00670, EC 4.1.1.17). Catalysed by ornithine decarboxylase: speF (TUM17387_02790), speC (TUM17387_34660).
  D-Glucose 1-phosphate <=> D-Glucose 6-phosphate (R08639, EC 5.4.2.2). Catalysed by phosphoglucomutase: pgm.
  Thiosulfate <=> Tetrathionate. 2 Thiosulfate + 2 Ferricytochrome c <=> Tetrathionate + 2 Ferrocytochrome c (R00029, EC 1.8.2.2). Catalysed by thiosulfate dehydrogenase: TUM17387_33450.
  Hexadecanoic acid <=> Palmitoyl-CoA. ATP + Hexadecanoic acid + CoA <=> AMP + Palmitoyl-CoA + Diphosphate (R01280, EC 6.2.1.3). Catalysed by long-chain-fatty-acid---CoA ligase: icfE (TUM17387_01050), fadD_1 (TUM17387_18280), fadD_2 (TUM17387_31120), TUM17387_35930.
  D-Ribose 5-phosphate <=> 5-Phospho-alpha-D-ribose 1-diphosphate. ATP + D-Ribose 5-phosphate <=> AMP + 5-Phospho-alpha-D-ribose 1-diphosphate (R01049, EC 2.7.6.1). Catalysed by ribose-phosphate pyrophosphokinase: prs_1 (TUM17387_03520), prs_2 (TUM17387_10140).
  2-Oxoadipate <=> Glutaryl-CoA. 2-Oxoadipate + CoA + NAD+ <=> Glutaryl-CoA + CO2 + NADH + H+ (R01933, EC 1.2.1.-). Catalysed by dihydrolipoyl dehydrogenase: lpdA; 2-oxoglutarate dehydrogenase E2 component (dihydrolipoamide succinyltransferase): sucB.
  Cadaverine <=> N-Hydroxycadaverine. Cadaverine + FADH2 + Oxygen <=> N-Hydroxycadaverine + FAD + H2O (R13598, EC 1.14.13.-). Catalysed by putrescine/cadaverine/1,3-diaminopropane N-hydroxylase: pubA (TUM17387_16290).
  Malonyl-[acyl-carrier protein] + Hexadecanoyl-[acp] <=> 3-Oxostearoyl-[acp]. Hexadecanoyl-[acp] + Malonyl-[acyl-carrier protein] <=> 3-Oxostearoyl-[acp] + Acyl-carrier protein + CO2 (R07762, EC 2.3.1.179, 2.3.1.41). Catalysed by 3-oxoacyl-[acyl-carrier-protein] synthase I: fabB, TUM17387_36160; 3-oxoacyl-[acyl-carrier-protein] synthase II: fabF_1, fabF_2.
  3-Oxostearoyl-[acp] <=> (3R)-3-Hydroxyoctadecanoyl-[acyl-carrier protein]. 3-Oxostearoyl-[acp] + NADPH + H+ <=> (3R)-3-Hydroxyoctadecanoyl-[acyl-carrier protein] + NADP+ (R07763, EC 1.1.1.100). Catalysed by 3-oxoacyl-[acyl-carrier protein] reductase: fabG_1, fabG_2, ivdG, fabG_3.
  (3R)-3-Hydroxyoctadecanoyl-[acyl-carrier protein] <=> (2E)-Octadecenoyl-[acp]. (3R)-3-Hydroxyoctadecanoyl-[acyl-carrier protein] <=> (2E)-Octadecenoyl-[acp] + H2O (R07764, EC 2.3.1.-, 4.2.1.-). Catalysed by 3-hydroxyacyl-[acyl-carrier-protein] dehydratase: fabZ.
  Retinol <=> Retinal. Retinol + NAD+ <=> Retinal + NADH + H+ (R02124, EC 1.1.1.1). Catalysed by S-(hydroxymethyl)glutathione dehydrogenase / alcohol dehydrogenase: frmA (TUM17387_23420).
  CoA <=> Acyl-carrier protein. CoA + Apo-[acyl-carrier protein] <=> Adenosine 3',5'-bisphosphate + Acyl-carrier protein (R01625, EC 2.7.8.7, 2.7.8.-). Catalysed by holo-[acyl-carrier protein] synthase: acpS (TUM17387_11350); 4'-phosphopantetheinyl transferase: pfaE (TUM17387_12130).
  Acyl-carrier protein <=> Pantetheine 4'-phosphate. Acyl-carrier protein + H2O <=> Pantetheine 4'-phosphate + Apo-[acyl-carrier protein] (R01623, EC 3.1.4.14). Catalysed by acyl carrier protein phosphodiesterase: TUM17387_14760.
  Pantetheine 4'-phosphate <=> Dephospho-CoA. Dephospho-CoA + H2O <=> Pantetheine 4'-phosphate + AMP (R03036, EC 3.6.1.9). Catalysed by nucleoside triphosphate diphosphatase: TUM17387_12390.
  Acetoacetyl-CoA <=> Acetoacetate. Succinyl-CoA + Acetoacetate <=> Succinate + Acetoacetyl-CoA (R00410, EC 2.8.3.5). Catalysed by 3-oxoacid CoA-transferase subunit A: liuF (TUM17387_13370), dhcA (TUM17387_22050); 3-oxoacid CoA-transferase subunit B: liuG (TUM17387_13360), dhcB (TUM17387_22040).
  Acetoacetyl-CoA <=> (S)-3-Hydroxybutanoyl-CoA. (S)-3-Hydroxybutanoyl-CoA + NADP+ <=> Acetoacetyl-CoA + NADPH + H+ (R01976, EC 1.1.1.157). Catalysed by 3-hydroxybutyryl-CoA dehydrogenase: hbd.
  (S)-3-Hydroxybutanoyl-CoA <=> (R)-3-Hydroxybutanoyl-CoA (R03276, EC 5.1.2.3). Catalysed by 3-hydroxyacyl-CoA dehydrogenase / enoyl-CoA hydratase / 3-hydroxybutyryl-CoA epimerase: fadJ; 3-hydroxyacyl-CoA dehydrogenase / enoyl-CoA hydratase / 3-hydroxybutyryl-CoA epimerase / enoyl-CoA isomerase: fadB.
  Crotonoyl-CoA <=> Butanoyl-CoA. Butanoyl-CoA + NAD+ <=> Crotonoyl-CoA + NADH + H+ (R01171, EC 1.3.1.44). Catalysed by enoyl-[acyl-carrier protein] reductase / trans-2-enoyl-CoA reductase (NAD+): fabV.
  3-Oxopropanoate <=> beta-Alanine. L-Alanine + 3-Oxopropanoate <=> Pyruvate + beta-Alanine (R00907, EC 2.6.1.18). Catalysed by beta-alanine--pyruvate transaminase: aptA (TUM17387_29390).
  3-Oxopropanoate <=> beta-Alanine. beta-Alanine + 2-Oxoglutarate <=> 3-Oxopropanoate + L-Glutamate (R00908, EC 2.6.1.19). Catalysed by 4-aminobutyrate aminotransferase / (S)-3-amino-2-methylpropionate transaminase / 5-aminovalerate transaminase: puuE.
  Propanoyl-CoA <=> Propanoyl phosphate. Propanoyl-CoA + Orthophosphate <=> Propanoyl phosphate + CoA (R00921, EC 2.3.1.8). Catalysed by phosphate acetyltransferase: pta.
  Propanoyl-CoA <=> 2-Methylacetoacetyl-CoA. Propanoyl-CoA + Acetyl-CoA <=> CoA + 2-Methylacetoacetyl-CoA (R00927, EC 2.3.1.16). Catalysed by acetyl-CoA acyltransferase: fadA, fadI.
  Propanoyl-CoA <=> Enzyme N6-(S-propyldihydrolipoyl)lysine. Propanoyl-CoA + Enzyme N6-(dihydrolipoyl)lysine <=> CoA + Enzyme N6-(S-propyldihydrolipoyl)lysine (R10998, EC 2.3.1.168). Catalysed by 2-oxoisovalerate dehydrogenase E2 component (dihydrolipoyl transacylase): bkdB.
  2,5-Dichloro-4-oxohex-2-enedioate <=> 2,5-Dichloro-carboxymethylenebut-2-en-4-olide. 2,5-Dichloro-carboxymethylenebut-2-en-4-olide + H2O <=> 2,5-Dichloro-4-oxohex-2-enedioate (R06835, EC 3.1.1.45). Catalysed by carboxymethylenebutenolidase: TUM17387_07690.
  Succinate <=> Fumarate. Succinate + 2 Ferricytochrome c <=> Fumarate + 2 Ferrocytochrome c (R13137, EC 1.3.2.4). Catalysed by fumarate reductase (cytochrome): TUM17387_07670.
  L-Glutamate <=> L-Glutamine. L-Glutamine + H2O <=> L-Glutamate + Ammonia (R00256, EC 3.5.1.2, 6.3.5.5). Catalysed by glutaminase: glsA (TUM17387_27990); carbamoyl-phosphate synthase large subunit: carB; carbamoyl-phosphate synthase small subunit: carA.
  L-Glutamate <=> D-Glutamate (R00260, EC 5.1.1.3). Catalysed by glutamate racemase: murI (TUM17387_01770).
  2-Oxoglutarate <=> L-Glutamate. 2 L-Glutamate + NADP+ <=> L-Glutamine + 2-Oxoglutarate + NADPH + H+ (R00114, EC 1.4.1.13). Catalysed by glutamate synthase (NADPH) large chain: gltB; glutamate synthase (NADPH) small chain: gltD.
  L-Glutamate <=> (S)-1-Pyrroline-5-carboxylate. (S)-1-Pyrroline-5-carboxylate + NAD+ + 2 H2O <=> L-Glutamate + NADH + H+ (R00707, EC 1.2.1.88). Catalysed by RHH-type transcriptional regulator, proline utilization regulon repressor / proline dehydrogenase / delta 1-pyrroline-5-carboxylate dehydrogenase: putA_2.
  2-Oxoglutarate <=> L-Glutamate. L-Glutamate + NAD+ + H2O <=> 2-Oxoglutarate + Ammonia + NADH + H+ (R00243, EC 1.4.1.2). Catalysed by glutamate dehydrogenase: gdh (TUM17387_18050).
  (4R)-4-Hydroxy-2-oxoglutarate <=> L-erythro-4-Hydroxyglutamate. L-erythro-4-Hydroxyglutamate + 2-Oxoglutarate <=> (4R)-4-Hydroxy-2-oxoglutarate + L-Glutamate (R05052, EC 2.6.1.1). Catalysed by aspartate aminotransferase: aspC_1, aspC_2.
  L-erythro-4-Hydroxyglutamate <=> L-1-Pyrroline-3-hydroxy-5-carboxylate. L-1-Pyrroline-3-hydroxy-5-carboxylate + NAD+ + 2 H2O <=> L-erythro-4-Hydroxyglutamate + NADH + H+ (R04444, EC 1.2.1.88). Catalysed by RHH-type transcriptional regulator, proline utilization regulon repressor / proline dehydrogenase / delta 1-pyrroline-5-carboxylate dehydrogenase: putA_2.
  L-erythro-4-Hydroxyglutamate <=> L-1-Pyrroline-3-hydroxy-5-carboxylate. L-1-Pyrroline-3-hydroxy-5-carboxylate + NADP+ + 2 H2O <=> L-erythro-4-Hydroxyglutamate + NADPH + H+ (R04445, EC 1.2.1.88). Catalysed by RHH-type transcriptional regulator, proline utilization regulon repressor / proline dehydrogenase / delta 1-pyrroline-5-carboxylate dehydrogenase: putA_2.
  L-erythro-4-Hydroxyglutamate <=> L-4-Hydroxyglutamate semialdehyde. L-erythro-4-Hydroxyglutamate + NADH + H+ <=> L-4-Hydroxyglutamate semialdehyde + NAD+ + H2O (R05051, EC 1.2.1.88). Catalysed by RHH-type transcriptional regulator, proline utilization regulon repressor / proline dehydrogenase / delta 1-pyrroline-5-carboxylate dehydrogenase: putA_2.
  L-Serine + Glyoxylate <=> Glycine + Hydroxypyruvate. L-Serine + Pyruvate <=> Hydroxypyruvate + L-Alanine (R00585, EC 2.6.1.51). Catalysed by alanine-glyoxylate transaminase / serine-glyoxylate transaminase / serine-pyruvate transaminase: agxT.
  Glycine <=> L-2-Amino-3-oxobutanoic acid. Acetyl-CoA + Glycine <=> CoA + L-2-Amino-3-oxobutanoic acid (R00371, EC 2.3.1.29). Catalysed by glycine C-acetyltransferase: kbl (TUM17387_00530).
  Glycine <=> L-Threonine. L-Threonine <=> Glycine + Acetaldehyde (R00751, EC 4.1.2.48). Catalysed by threonine aldolase: ybjU (TUM17387_12160).
  L-Threonine <=> L-2-Amino-3-oxobutanoic acid. L-Threonine + NAD+ <=> L-2-Amino-3-oxobutanoic acid + NADH + H+ (R01465, EC 1.1.1.103). Catalysed by threonine 3-dehydrogenase: tdh (TUM17387_00520).
  Ammonia <=> Hydroxylamine. Ammonia + NAD+ + H2O <=> Hydroxylamine + NADH + H+ (R00143, EC 1.7.99.1). Catalysed by hydroxylamine reductase: hcp (TUM17387_11460).
  Acetate <=> Acetyl adenylate. ATP + Acetate <=> Diphosphate + Acetyl adenylate (R00316, EC 6.2.1.1). Catalysed by acetyl-CoA synthetase: acsA.
  Acetyl adenylate <=> Acetyl-CoA. Acetyl adenylate + CoA <=> AMP + Acetyl-CoA (R00236, EC 6.2.1.1). Catalysed by acetyl-CoA synthetase: acsA.
  Acetaldehyde <=> Acetate. Acetaldehyde + NADP+ + H2O <=> Acetate + NADPH + H+ (R00711, EC 1.2.1.-). Catalysed by aldehyde dehydrogenase: exaC (TUM17387_36530).
  Acetyl phosphate <=> Acetate. Acetyl phosphate + H2O <=> Acetate + Orthophosphate (R00317, EC 3.6.1.7). Catalysed by acylphosphatase: acyP (TUM17387_15370).
  Pyruvate <=> Acetyl-CoA. Pyruvate + CoA + NAD+ <=> Acetyl-CoA + CO2 + NADH + H+ (R00209, EC 1.2.1.104). Catalysed by pyruvate dehydrogenase E1 component: aceE (TUM17387_03850); dihydrolipoyl dehydrogenase: lpdA; pyruvate dehydrogenase E2 component (dihydrolipoyllysine-residue acetyltransferase): aceF (TUM17387_03860).
  Pyruvate <=> Acetyl-CoA. Acetyl-CoA + Formate <=> CoA + Pyruvate (R00212, EC 2.3.1.54). Catalysed by formate C-acetyltransferase: pflB (TUM17387_17700).
  Pyruvate <=> (R)-Lactate. (R)-Lactate + Acceptor <=> Pyruvate + Reduced acceptor (R00297, EC 1.1.99.6). Catalysed by D-lactate dehydrogenase: dld (TUM17387_27170).
  Pyruvate <=> (R)-Lactate. (R)-Lactate + NAD+ <=> Pyruvate + NADH + H+ (R00704, EC 1.1.1.28). Catalysed by D-lactate dehydrogenase: ldhA (TUM17387_07680).
  Pyruvate <=> L-Cysteine. L-Cysteine + H2O <=> Hydrogen sulfide + Pyruvate + Ammonia (R00782, EC 4.4.1.13). Catalysed by cysteine-S-conjugate beta-lyase: metC.
  L-Cystine <=> Thiocysteine. L-Cystine + H2O <=> Pyruvate + Ammonia + Thiocysteine (R02408, EC 4.4.1.13). Catalysed by cysteine-S-conjugate beta-lyase: metC.
  L-Cysteate <=> 3-Sulfopyruvate. L-Cysteate + 2-Oxoglutarate <=> 3-Sulfopyruvate + L-Glutamate (R02433, EC 2.6.1.1). Catalysed by aspartate aminotransferase: aspC_1, aspC_2.
  D-Alanine <=> D-Alanyl-D-alanine. ATP + 2 D-Alanine <=> ADP + Orthophosphate + D-Alanyl-D-alanine (R01150, EC 6.3.2.4). Catalysed by D-alanine-D-alanine ligase: ddl (TUM17387_21570).
  Pyruvate <=> Mercaptopyruvate. Mercaptopyruvate + Thioredoxin <=> Hydrogen sulfide + Pyruvate + Thioredoxin disulfide (R03105, EC 2.8.1.2). Catalysed by thiosulfate/3-mercaptopyruvate sulfurtransferase: sseA (TUM17387_16360).
  3-Sulfinylpyruvate <=> 3-Sulfino-L-alanine. 3-Sulfino-L-alanine + 2-Oxoglutarate <=> 3-Sulfinylpyruvate + L-Glutamate (R02619, EC 2.6.1.1). Catalysed by aspartate aminotransferase: aspC_1, aspC_2.
  L-Cysteine + [Enzyme]-cysteine <=> [Enzyme]-S-sulfanylcysteine. [Enzyme]-cysteine + L-Cysteine <=> [Enzyme]-S-sulfanylcysteine + L-Alanine (R07460, EC 2.8.1.7). Catalysed by cysteine desulfurase: iscS (TUM17387_15000).
  Mercaptopyruvate <=> L-Cysteine. L-Cysteine + 2-Oxoglutarate <=> Mercaptopyruvate + Glutamate (R00896, EC 2.6.1.1). Catalysed by aspartate aminotransferase: aspC_1, aspC_2.
  Phosphoenolpyruvate <=> Pyruvate. Nucleoside triphosphate + Pyruvate <=> NDP + Phosphoenolpyruvate (R02320, EC 2.7.1.40). Catalysed by pyruvate kinase: pykA.
  Oxaloacetate <=> L-Aspartate. L-Aspartate + H2O + Oxygen <=> Oxaloacetate + Ammonia + Hydrogen peroxide (R00357, EC 1.4.3.16). Catalysed by L-aspartate oxidase: nadB.
  Oxaloacetate <=> Pyruvate. Oxaloacetate + 2 Sodium cation <=> Pyruvate + CO2 + 2 Sodium cation (R12212, EC 7.2.4.2). Catalysed by oxaloacetate decarboxylase (Na+ extruding) subunit alpha: TUM17387_27280; carboxybiotin decarboxylase: TUM17387_27270.
  Glyoxylate <=> Glycolate. Glycolate + NAD+ <=> Glyoxylate + NADH + H+ (R00717, EC 1.1.1.29). Catalysed by glycerate dehydrogenase: hprA.
  2-Oxoglutarate <=> Succinyl-CoA. 2-Oxoglutarate + CoA + NAD+ <=> Succinyl-CoA + CO2 + NADH + H+ (R08549, EC 1.2.1.105). Catalysed by 2-oxoglutarate dehydrogenase E1 component: sucA; dihydrolipoyl dehydrogenase: lpdA; 2-oxoglutarate dehydrogenase E2 component (dihydrolipoamide succinyltransferase): sucB.
  D-Glutamate <=> D-Glutamine. D-Glutamine + H2O <=> D-Glutamate + Ammonia (R01579, EC 3.5.1.2). Catalysed by glutaminase: glsA.
  2-Methylprop-2-enoyl-CoA <=> (S)-3-Hydroxyisobutyryl-CoA. 2-Methylprop-2-enoyl-CoA + H2O <=> (S)-3-Hydroxyisobutyryl-CoA (R04224, EC 4.2.1.17). Catalysed by 3-hydroxyacyl-CoA dehydrogenase / enoyl-CoA hydratase / 3-hydroxybutyryl-CoA epimerase: fadJ; 3-hydroxyacyl-CoA dehydrogenase / enoyl-CoA hydratase / 3-hydroxybutyryl-CoA epimerase / enoyl-CoA isomerase: fadB.
  (S)-3-Hydroxyisobutyrate <=> (S)-Methylmalonate semialdehyde. (S)-3-Hydroxyisobutyrate + NAD+ <=> (S)-Methylmalonate semialdehyde + NADH + H+ (R05066, EC 1.1.1.31). Catalysed by 3-hydroxyisobutyrate dehydrogenase: ivdF (TUM17387_25850).
  (S)-Methylmalonate semialdehyde <=> Propanoyl-CoA. (S)-Methylmalonate semialdehyde + CoA + NAD+ <=> Propanoyl-CoA + CO2 + NADH + H+ (R00935, EC 1.2.1.27). Catalysed by malonate-semialdehyde dehydrogenase (acetylating) / methylmalonate-semialdehyde dehydrogenase: ivdB, mmsA-1.
  (S)-Methylmalonate semialdehyde <=> L-3-Aminoisobutanoate. L-Alanine + (S)-Methylmalonate semialdehyde <=> Pyruvate + L-3-Aminoisobutanoate (R04187, EC 2.6.1.18). Catalysed by beta-alanine--pyruvate transaminase: aptA.
  (S)-Methylmalonate semialdehyde <=> L-3-Aminoisobutanoate. L-3-Aminoisobutanoate + 2-Oxoglutarate <=> (S)-Methylmalonate semialdehyde + L-Glutamate (R04188, EC 2.6.1.22). Catalysed by 4-aminobutyrate aminotransferase / (S)-3-amino-2-methylpropionate transaminase / 5-aminovalerate transaminase: puuE.
  2-Methylpropanoyl-CoA <=> [Dihydrolipoyllysine-residue (2-methylpropanoyl)transferase] S-(2-methylpropanoyl)dihydrolipoyllysine. 2-Methylpropanoyl-CoA + Enzyme N6-(dihydrolipoyl)lysine <=> CoA + [Dihydrolipoyllysine-residue (2-methylpropanoyl)transferase] S-(2-methylpropanoyl)dihydrolipoyllysine (R02662, EC 2.3.1.168). Catalysed by 2-oxoisovalerate dehydrogenase E2 component (dihydrolipoyl transacylase): bkdB.
  (9Z,12Z,15Z)-Octadecatrienoic acid <=> Phosphatidylcholine. Phosphatidylcholine + H2O <=> 1-Acyl-sn-glycero-3-phosphocholine + (9Z,12Z,15Z)-Octadecatrienoic acid (R07859, EC 3.1.1.4). Catalysed by phospholipase A1/A2: TUM17387_31210.
  (9Z,12Z,15Z)-Octadecatrienoic acid <=> Phosphatidylcholine. Phosphatidylcholine + H2O <=> 2-Acyl-sn-glycero-3-phosphocholine + (9Z,12Z,15Z)-Octadecatrienoic acid (R07860, EC 3.1.1.32). Catalysed by phospholipase A1/A2: TUM17387_31210.
  Phenylpyruvate <=> 2-Hydroxyphenylacetate. Phenylpyruvate + Oxygen <=> 2-Hydroxyphenylacetate + CO2 (R01372, EC 1.13.11.27). Catalysed by 4-hydroxyphenylpyruvate dioxygenase: hppD.
  L-Phenylalanine <=> N-Acetyl-L-phenylalanine. Acetyl-CoA + L-Phenylalanine <=> CoA + N-Acetyl-L-phenylalanine (R00693, EC 2.3.1.53). Catalysed by L-phenylalanine/L-methionine N-acetyltransferase: TUM17387_09510.
  L-Phenylalanine <=> 2-Phenylacetamide. L-Phenylalanine + Oxygen <=> 2-Phenylacetamide + CO2 (R00698, EC 1.11.1.21). Catalysed by catalase-peroxidase: katG2 (TUM17387_26550).
  L-Phenylalanine <=> L-Tyrosine. Tetrahydrobiopterin + L-Phenylalanine + Oxygen <=> Dihydrobiopterin + L-Tyrosine + H2O (R01795, EC 1.14.16.1). Catalysed by phenylalanine-4-hydroxylase: phhA (TUM17387_26700).
  4-Coumaryl alcohol <=> p-Hydroxyphenyl lignin (R04007, EC 1.11.1.21). Catalysed by catalase-peroxidase: katG2.
  Coniferyl alcohol <=> Guaiacyl lignin (R02596, EC 1.11.1.21). Catalysed by catalase-peroxidase: katG2.
  Sinapyl alcohol <=> Syringyl lignin (R03919, EC 1.11.1.21). Catalysed by catalase-peroxidase: katG2.
  Itaconate <=> Itaconyl-CoA. ATP + Itaconate + CoA <=> ADP + Orthophosphate + Itaconyl-CoA (R02404, EC 6.2.1.5). Catalysed by succinyl-CoA synthetase alpha subunit: sucD; succinyl-CoA synthetase beta subunit: sucC.
  GTP <=> GMP. GTP + H2O <=> GMP + Diphosphate (R00426, EC 3.6.1.9). Catalysed by nucleoside triphosphate diphosphatase: TUM17387_12390.
  GTP <=> Guanosine 3'-diphosphate 5'-triphosphate. ATP + GTP <=> AMP + Guanosine 3'-diphosphate 5'-triphosphate (R00429, EC 2.7.6.5). Catalysed by GTP pyrophosphokinase: relA (TUM17387_12380); GTP diphosphokinase / guanosine-3',5'-bis(diphosphate) 3'-diphosphatase: spoT (TUM17387_35900).
  Guanosine 3'-diphosphate 5'-triphosphate <=> Guanosine 3',5'-bis(diphosphate). Guanosine 3'-diphosphate 5'-triphosphate + H2O <=> Guanosine 3',5'-bis(diphosphate) + Orthophosphate (R03409, EC 3.6.1.11, 3.6.1.40). Catalysed by exopolyphosphatase / guanosine-5'-triphosphate,3'-diphosphate pyrophosphatase: ppx (TUM17387_17550), gppA (TUM17387_34560).
  Guanosine 3',5'-bis(diphosphate) <=> GDP. Guanosine 3',5'-bis(diphosphate) + H2O <=> GDP + Diphosphate (R00336, EC 3.1.7.2). Catalysed by GTP diphosphokinase / guanosine-3',5'-bis(diphosphate) 3'-diphosphatase: spoT.
  GDP <=> GTP. GTP + Pyruvate <=> GDP + Phosphoenolpyruvate (R00430, EC 2.7.1.40). Catalysed by pyruvate kinase: pykA.
  GTP <=> 3',5'-Cyclic GMP. GTP <=> 3',5'-Cyclic GMP + Diphosphate (R00434, EC 4.6.1.1). Catalysed by adenylate cyclase: cyaC (TUM17387_11120); adenylate cyclase, class 1: cyaA (TUM17387_35310); adenylate cyclase, class 2: TUM17387_09410.
  GMP <=> Guanosine. ATP + Guanosine <=> ADP + GMP (R01228, EC 2.7.1.73). Catalysed by inosine kinase: gsk (TUM17387_15270).
  Guanine <=> GMP. GMP + Diphosphate <=> Guanine + 5-Phospho-alpha-D-ribose 1-diphosphate (R01229, EC 2.4.2.8). Catalysed by hypoxanthine phosphoribosyltransferase: hprT (TUM17387_30440).
  Xanthine <=> Xanthosine 5'-phosphate. Xanthosine 5'-phosphate + Diphosphate <=> Xanthine + 5-Phospho-alpha-D-ribose 1-diphosphate (R02142, EC 2.4.2.8). Catalysed by hypoxanthine phosphoribosyltransferase: hprT.
  Xanthosine 5'-phosphate <=> Xanthosine. Xanthosine 5'-phosphate + H2O <=> Xanthosine + Orthophosphate (R02719, EC 3.1.3.5). Catalysed by 5'-nucleotidase: TUM17387_26200; 5'-nucleotidase: nagD; 5'/3'-nucleotidase: surE; 5'-nucleotidase / UDP-sugar diphosphatase: ushA.
  Xanthosine <=> Xanthine. Xanthosine + Orthophosphate <=> Xanthine + alpha-D-Ribose 1-phosphate (R02297, EC 2.4.2.1). Catalysed by purine-nucleoside phosphorylase: deoD-1, deoD2.
  dGTP <=> dGMP. dGTP + H2O <=> dGMP + Diphosphate (R01855, EC 3.6.1.-). Catalysed by XTP/dITP diphosphohydrolase: TUM17387_27940.
  dGTP <=> Deoxyguanosine. dGTP + H2O <=> Deoxyguanosine + Triphosphate (R01856, EC 3.1.5.1). Catalysed by dGTPase: dgt (TUM17387_19250), TUM17387_19590.
  Deoxyguanosine <=> dGMP. dGMP + H2O <=> Deoxyguanosine + Orthophosphate (R01968, EC 3.1.3.5, 3.1.3.89). Catalysed by 5'-nucleotidase: TUM17387_26200; 5'-nucleotidase: nagD; 5'/3'-nucleotidase: surE; 5'-deoxynucleotidase: TUM17387_19600; 5'-nucleotidase / UDP-sugar diphosphatase: ushA.
  Deoxyguanosine <=> Guanine. Deoxyguanosine + Orthophosphate <=> Guanine + 2-Deoxy-D-ribose 1-phosphate (R01969, EC 2.4.2.1). Catalysed by purine-nucleoside phosphorylase: deoD-1, deoD2.
  GTP <=> dGTP. GTP + Formate <=> dGTP + CO2 + H2O (R11633, EC 1.1.98.6). Catalysed by ribonucleoside-triphosphate reductase (formate): nrdD (TUM17387_24540).
  Dihydrofolate <=> Folate. Dihydrofolate + NAD+ <=> Folate + NADH + H+ (R02235, EC 1.5.1.3). Catalysed by dihydrofolate reductase: folA.
  Folate <=> Tetrahydrofolate. Tetrahydrofolate + 2 NAD+ <=> Folate + 2 NADH + 2 H+ (R00937, EC 1.5.1.3). Catalysed by dihydrofolate reductase: folA.
  Tetrahydrofolate <=> 10-Formyltetrahydrofolate. 10-Formyltetrahydrofolate + H2O <=> Formate + Tetrahydrofolate (R00944, EC 3.5.1.10). Catalysed by formyltetrahydrofolate deformylase: purU (TUM17387_27560).
  Folinic acid <=> 5,10-Methenyltetrahydrofolate. ATP + Folinic acid + H+ <=> ADP + Orthophosphate + 5,10-Methenyltetrahydrofolate (R02301, EC 6.3.3.2). Catalysed by 5-formyltetrahydrofolate cyclo-ligase: ygfA (TUM17387_08510).
  Tetrahydrofolate <=> 10-Formyltetrahydrofolate. L-Methionyl-tRNA + 10-Formyltetrahydrofolate <=> Tetrahydrofolate + N-Formylmethionyl-tRNA (R03940, EC 2.1.2.9). Catalysed by methionyl-tRNA formyltransferase: fmt (TUM17387_00250).
  Tetrahydrofolate <=> 5,10-Methenyltetrahydrofolate. 5'-Phosphoribosylglycinamide + 5,10-Methenyltetrahydrofolate + H2O <=> 5'-Phosphoribosyl-N-formylglycinamide + Tetrahydrofolate (R04326, EC 2.1.2.2). Catalysed by phosphoribosylglycinamide formyltransferase 1: purN.
  Folate <=> Tetrahydrofolate. Tetrahydrofolate + 2 NADP+ <=> Folate + 2 NADPH + 2 H+ (R00940, EC 1.5.1.3). Catalysed by dihydrofolate reductase: folA.
  Dihydrofolate <=> Folate. Dihydrofolate + NADP+ <=> Folate + NADPH + H+ (R02236, EC 1.5.1.3). Catalysed by dihydrofolate reductase: folA.
  L-Methionine <=> Methanethiol. O-Acetyl-L-homoserine + Methanethiol <=> L-Methionine + Acetate (R00651, EC 2.5.1.49). Catalysed by O-acetylhomoserine (thiol)-lyase: metY (TUM17387_30480).
  Hydrogen sulfide <=> Thiosulfate. Thiosulfate + Menaquinol <=> Sulfite + Hydrogen sulfide + Menaquinone (R10149, EC 1.8.5.5). Catalysed by thiosulfate reductase / polysulfide reductase chain A: phsA (TUM17387_33610).
  Thiosulfate <=> Sulfite. Thiosulfate + Cyanide ion <=> Sulfite + Thiocyanate (R01931, EC 2.8.1.1). Catalysed by thiosulfate/3-mercaptopyruvate sulfurtransferase: sseA; thiosulfate sulfurtransferase: glpE (TUM17387_00510); thiosulfate sulfurtransferase: TUM17387_24470.
  P1,P4-Bis(5'-adenosyl)tetraphosphate <=> ADP. P1,P4-Bis(5'-adenosyl)tetraphosphate + H2O <=> 2 ADP (R00125, EC 3.6.1.41). Catalysed by bis(5'-nucleosyl)-tetraphosphatase (symmetrical): apaH (TUM17387_09300).
  AMP <=> Adenine. AMP + H2O <=> Adenine + D-Ribose 5-phosphate (R00182, EC 3.2.2.4). Catalysed by pyrimidine/purine-5'-nucleotide nucleosidase: TUM17387_12220.
  Adenosine <=> Adenine. Adenosine + Orthophosphate <=> Adenine + alpha-D-Ribose 1-phosphate (R01561, EC 2.4.2.1). Catalysed by purine-nucleoside phosphorylase: deoD-1, deoD2; purine-nucleoside/S-methyl-5'-thioadenosine phosphorylase / adenosine deaminase: yfiH.
  AMP <=> Adenine. AMP + Diphosphate <=> Adenine + 5-Phospho-alpha-D-ribose 1-diphosphate (R00190, EC 2.4.2.7). Catalysed by adenine phosphoribosyltransferase: apt (TUM17387_15190).
  ATP <=> AMP. ATP + H2O <=> AMP + Diphosphate (R00087, EC 3.6.1.9). Catalysed by nucleoside triphosphate diphosphatase: TUM17387_12390.
  ATP <=> 3',5'-Cyclic AMP. ATP <=> 3',5'-Cyclic AMP + Diphosphate (R00089, EC 4.6.1.1). Catalysed by adenylate cyclase: cyaC; adenylate cyclase, class 1: cyaA; adenylate cyclase, class 2: TUM17387_09410.
  3',5'-Cyclic AMP <=> AMP. 3',5'-Cyclic AMP + H2O <=> AMP (R00191, EC 3.1.4.53). Catalysed by 3',5'-cyclic-AMP phosphodiesterase: cpdA (TUM17387_06040).
  dATP <=> dADP. dATP + Pyruvate <=> dADP + Phosphoenolpyruvate (R01138, EC 2.7.1.40). Catalysed by pyruvate kinase: pykA.
  dADP <=> dAMP. ATP + dAMP <=> ADP + dADP (R01547, EC 2.7.4.3). Catalysed by adenylate kinase: adk.
  dAMP <=> Deoxyadenosine. dAMP + H2O <=> Deoxyadenosine + Orthophosphate (R02088, EC 3.1.3.5, 3.1.3.89). Catalysed by 5'-nucleotidase: TUM17387_26200; 5'-nucleotidase: nagD; 5'/3'-nucleotidase: surE; 5'-deoxynucleotidase: TUM17387_19600; 5'-nucleotidase / UDP-sugar diphosphatase: ushA.
  Deoxyadenosine <=> Deoxyinosine. Deoxyadenosine + H2O <=> Deoxyinosine + Ammonia (R02556, EC 3.5.4.4). Catalysed by adenosine deaminase: add.
  Deoxyadenosine <=> Adenine. Deoxyadenosine + Orthophosphate <=> Adenine + 2-Deoxy-D-ribose 1-phosphate (R02557, EC 2.4.2.1). Catalysed by purine-nucleoside phosphorylase: deoD-1, deoD2.
  ATP <=> dATP. ATP + Formate <=> dATP + CO2 + H2O (R11634, EC 1.1.98.6). Catalysed by ribonucleoside-triphosphate reductase (formate): nrdD.
  Dimethyl sulfide <=> Dimethyl sulfoxide. Dimethyl sulfide + Menaquinone + H2O <=> Dimethyl sulfoxide + Menaquinol (R09501, EC 1.8.5.3). Catalysed by anaerobic dimethyl sulfoxide reductase subunit A: dmsA_1 (TUM17387_04160), dmsA_2 (TUM17387_04230); anaerobic dimethyl sulfoxide reductase subunit B: dmsB_1 (TUM17387_04150), dmsB_2 (TUM17387_04240).
  L-Methionine <=> Methanethiol. L-Methionine + H2O <=> Methanethiol + Ammonia + 2-Oxobutanoate (R00654, EC 4.4.1.11). Catalysed by methionine-gamma-lyase: mdeA (TUM17387_24990).
  L-Methionine <=> L-Methionine S-oxide. L-Methionine + Thioredoxin disulfide + H2O <=> L-Methionine S-oxide + Thioredoxin (R02025, EC 1.8.4.14). Catalysed by L-methionine (R)-S-oxide reductase: yebR (TUM17387_17960).
  Cob(I)yrinate a,c diamide <=> Adenosyl cobyrinate a,c diamide. Cob(I)yrinate a,c diamide + ATP <=> Adenosyl cobyrinate a,c diamide + Triphosphate (R05220, EC 2.5.1.17). Catalysed by cob(I)alamin adenosyltransferase: cobO.
  1-(5'-Phosphoribosyl)-5-amino-4-imidazolecarboxamide <=> 5-Amino-4-imidazolecarboxyamide. 1-(5'-Phosphoribosyl)-5-amino-4-imidazolecarboxamide + Diphosphate <=> 5-Amino-4-imidazolecarboxyamide + 5-Phospho-alpha-D-ribose 1-diphosphate (R04378, EC 2.4.2.7). Catalysed by adenine phosphoribosyltransferase: apt.
  IMP <=> Inosine. ATP + Inosine <=> ADP + IMP (R01131, EC 2.7.1.73). Catalysed by inosine kinase: gsk.
  Hypoxanthine <=> Deoxyinosine. Deoxyinosine + Orthophosphate <=> Hypoxanthine + 2-Deoxy-D-ribose 1-phosphate (R02748, EC 2.4.2.1). Catalysed by purine-nucleoside phosphorylase: deoD-1, deoD2.
  IMP <=> Hypoxanthine. IMP + Diphosphate <=> Hypoxanthine + 5-Phospho-alpha-D-ribose 1-diphosphate (R01132, EC 2.4.2.8). Catalysed by hypoxanthine phosphoribosyltransferase: hprT.
  Dimethylallyl diphosphate <=> tRNA containing 6-isopentenyladenosine. Dimethylallyl diphosphate + tRNA adenine <=> Diphosphate + tRNA containing 6-isopentenyladenosine (R01122, EC 2.5.1.75). Catalysed by tRNA dimethylallyltransferase: miaA (TUM17387_06230).
  3-Methyl-2-oxobutanoic acid <=> L-Valine. L-Valine + Pyruvate <=> 3-Methyl-2-oxobutanoic acid + L-Alanine (R01215, EC 2.6.1.66). Catalysed by valine--pyruvate aminotransferase: avtA (TUM17387_12750); alanine-synthesizing transaminase: yfbQ.
